Reactions with no subsystem in Anaerococcus tetradius (part 1 of 2)
Subsystem of 33036.0 (lanl/friendlyNets), a genome-scale metabolic model of Anaerococcus tetradius. It holds 187 reactions and 155 genes.

reaction | equation | compartment | EC | gene rule | PMID
rxn13783_c0: DNA replication | => DNA replication | cytosol | - | (WP_004836449.1 and WP_060928918.1 and WP_004837200.1 and WP_060929420.1 and (WP_000793094.1 or WP_050198439.1) and WP_004835889.1 and WP_060928920.1 and WP_004835957.1 and WP_060929561.1 and WP_004836306.1 and WP_060928921.1 and WP_060929498.1 and WP_060928919.1 and WP_269447868.1 and WP_060929046.1 and WP_060929668.1) or WP_060929052.1 or WP_060929907.1 | -
bio1: biomass | 0.00719528 Siroheme + 0.00309563 glycerol teichoic acid (n=45), linked, unsubstituted + 0.0251172 Phosphatidylglycerol dioctadecanoyl + 0.00309563 Stearoyllipoteichoic acid (n=24), linked, unsubstituted + 0.00309563 Stearoyllipoteichoic acid (n=24), linked, glucose substituted + 0.0251172 phosphatidylethanolamine dioctadecanoyl + 0.00719528 BIOT + 0.00719528 Heme + 0.0251172 Stearoylcardiolipin (B. subtilis) + 0.00309563 Stearoyllipoteichoic acid (n=24), linked, N-acetyl-D-glucosamine + 0.00309563 glycerol teichoic acid (n=45), linked, D-ala substituted + 0.00309563 tcam + 0.00719528 Ca2+ + 0.00309563 Stearoyllipoteichoic acid (n=24), linked, D-alanine substituted + 0.00719528 5-Methyltetrahydrofolate + 0.00309563 glycerol teichoic acid (n=45), linked, glucose substituted + 0.00719528 Co2+ + 0.0116907 dGTP + 0.00719528 S-Adenosyl-L-methionine + 0.409331 Glycine + 0.176189 L-Phenylalanine + RNA transcription + Protein biosynthesis + 0.161028 L-Proline + 0.00719528 Calomide + 0.00719528 Mn2+ + 0.00719528 Tetrahydrofolate + 0.00719528 FAD + 0.0544956 L-Tryptophan + 0.0151845 TTP + 0.0424026 GTP + 0.11104 L-Tyrosine + 0.186842 L-Threonine + 0.267561 L-Alanine + 0.00719528 Sulfate + 0.0261242 CTP + 0.261005 L-Glutamine + 41.2914 ATP + 0.00719528 NADP + 0.056954 L-Cysteine + 0.00719528 Fe2+ + 0.193398 L-Arginine + 0.00719528 Putrescine + 0.34746 L-Leucine + 0.00719528 UDP-N-acetylglucosamine + 0.00719528 CoA + 0.00719528 ACP + 0.00719528 Spermidine + 0.148326 L-Aspartate + 0.00719528 TPP + 0.00719528 Mg + 0.00309563 Bactoprenyl diphosphate + 0.00719528 NAD + DNA replication + 0.261005 L-Glutamate + 0.00309563 Peptidoglycan polymer (n subunits) + 0.0151845 dATP + 0.00719528 FMN + 0.00719528 K+ + 0.216753 L-Serine + 0.00719528 GSH + 0.00719528 Zn2+ + 0.00719528 Menaquinone 8 + 0.307716 L-Valine + 0.148326 L-Asparagine + 41.257 H+ + 0.0819482 L-Histidine + 0.113498 L-Methionine + 0.00719528 Cl- + 0.0116907 dCTP + 0.00719528 Riboflavin + 0.270429 L-Isoleucine + 0.0282247 UTP + 0.00719528 fe3 + 0.323695 L-Lysine + 0.00719528 10-Formyltetrahydrofolate + 0.00719528 Ubiquinone-8 + 0.00719528 Cu2+ + 0.00719528 Pyridoxal phosphate + 0.00719528 2-Demethylmenaquinone 8 => 0.00719528 apo-ACP + 0.00719528 Dimethylbenzimidazole + Biomass + 0.00719528 Cobinamide + 41.2498 Phosphate + 41.257 ADP + 0.0123825 Peptidoglycan polymer (n-1 subunits) + 45.354 H2O + 0.184897 PPi | cytosol | - | - | -
rxn10199_c0: Peptidoglycan subunit synthesis | Peptidoglycan polymer (n-1 subunits) + Undecaprenyl-diphospho-N-acetylmuramoyl--N-acetylglucosamine-L-ala-D-glu-meso-2-6-diaminopimeloyl-D-ala-D-ala <=> Bactoprenyl diphosphate + Peptidoglycan polymer (n subunits) | cytosol | - | WP_060929936.1 | -
rxn10195_c0: Teichoic acid (glucose substituted) export | Prenol-45n teichoic acid-glucose substituted + Peptidoglycan polymer (n-1 subunits) => H+ + Undecaprenylphosphate + glycerol teichoic acid (n=45), linked, glucose substituted | cytosol | 3.6.3.40 | - | -
rxn10194_c0: Teichoic acid (unsubstituted) export | Prenol-45n teichoic acid + Peptidoglycan polymer (n-1 subunits) => H+ + Undecaprenylphosphate + glycerol teichoic acid (n=45), linked, unsubstituted | cytosol | 3.6.3.40 | - | -
rxn10196_c0: Teichoic acid (D-alanine substituted) export | Prenol-45n teichoic acid-alanine substituted + Peptidoglycan polymer (n-1 subunits) => H+ + Undecaprenylphosphate + glycerol teichoic acid (n=45), linked, D-ala substituted | cytosol | 3.6.3.40 | - | -
rxn12637_c0: aminopeptidase | gly-asp-L + H2O <=> Glycine + L-Aspartate | cytosol | 3.4.13.18 | WP_004835865.1 | -
rxn12846_c0: Gly-Phe aminopeptidase | Gly-Phe + H2O <=> L-Phenylalanine + Glycine | cytosol | 3.4.11.2 | WP_004835865.1 | -
rxn12641_c0: aminopeptidase | L-alanylglycine + H2O <=> L-Alanine + Glycine | cytosol | 3.4.13.18 | WP_004835865.1 | -
rxn12847_c0: Gly-Try aminopeptidase | Gly-Tyr + H2O <=> L-Tyrosine + Glycine | cytosol | 3.4.11.2 | WP_004835865.1 | -
rxn12646_c0: aminopeptidase | Gly-Gln + H2O <=> Glycine + L-Glutamine | cytosol | 3.4.13.18 | WP_004835865.1 | -
rxn12844_c0: Gly-Cys aminopeptidase | Gly-Cys + H2O <=> Glycine + L-Cysteine | cytosol | 3.4.11.2 | WP_004835865.1 | -
rxn12634_c0: methionyl aminopeptidase | gly-glu-L + H2O <=> L-Glutamate + Glycine | cytosol | - | WP_004835865.1 | -
rxn01210_c0: 10-Formyltetrahydrofolate:L-glutamate ligase (ADP-forming) | L-Glutamate + 10-Formyltetrahydrofolate + ATP => 10-Formyl-THF-L-glutamate + ADP + Phosphate + H+ | cytosol | 6.3.2.12, 6.3.2.17 | WP_060929485.1 and WP_060929485.1 | -
rxn12640_c0: methionyl aminopeptidase | ala-L-glu-L + H2O <=> L-Glutamate + L-Alanine | cytosol | - | WP_004835865.1 | -
rxn12644_c0: methionyl aminopeptidase | ala-L-Thr-L + H2O <=> L-Threonine + L-Alanine | cytosol | - | WP_004835865.1 | -
rxn12639_c0: aminopeptidase | Ala-Gln + H2O <=> L-Alanine + L-Glutamine | cytosol | 3.4.13.18 | WP_004835865.1 | -
rxn12633_c0: aminopeptidase | ala-L-asp-L + H2O <=> L-Alanine + L-Aspartate | cytosol | 3.4.13.18 | WP_004835865.1 | -
rxn12642_c0: aminopeptidase | Ala-His + H2O <=> L-Histidine + L-Alanine | cytosol | 3.4.13.18 | WP_004835865.1 | -
rxn12636_c0: methionyl aminopeptidase | met-L-ala-L + H2O + H+ <=> L-Alanine + L-Methionine | cytosol | - | WP_004835865.1 | -
rxn11251_c0: UDP-N-acetylmuramate-alanine ligase | ATP + L-Alanine + UDP-MurNAc => H2O + ADP + Phosphate + UDP-N-acetylmuramoyl-L-alanine | cytosol | - | - | -
rxn07439_c0: L-methionine:thioredoxin-disulfide S-oxidoreductase [L-methionine (R)-S-oxide-forming] | H2O + L-Methionine + trdox <=> L-Methionine (R)-S-oxide + trdrd | cytosol | 1.8.4.14 | WP_060929481.1 | -
rxn05733_c0: O3-acetyl-L-serine:thiosulfate 2-amino-2-carboxyethyltransferase (reducing, L-cysteine-forming) | H2S2O3 + O-Acetyl-L-serine + trdrd => Acetate + Sulfite + H+ + L-Cysteine + trdox | cytosol | 2.5.1.47, 2.5.1.49 | WP_060929564.1 | -
rxn07438_c0: peptide-methionine:thioredoxin-disulfide S-oxidoreductase | Peptide-L-methionine + H2O + trdox <=> Peptide-L-methionine (R)-S-oxide + trdrd | cytosol | 1.8.4.12 | WP_060928817.1 or WP_060929856.1 | -
rxn12635_c0: aminopeptidase | Gly-Met + H2O <=> Glycine + L-Methionine | cytosol | 3.4.13.18 | WP_004835865.1 | -
rxn12845_c0: Gly-Leu aminopeptidase | Gly-Leu + H2O <=> Glycine + L-Leucine | cytosol | 3.4.11.2 | WP_004835865.1 | -
rxn12645_c0: methionyl aminopeptidase | gly-asn-L + H2O <=> Glycine + L-Asparagine | cytosol | - | WP_004835865.1 | -
rxn08807_c0: Lysophospholipase L1 (2-acylglycerophosphoethanolamine, n-C16:1) (periplasm) | 1-Acyl-sn-glycero-3-phosphoethanolamine hexadec-9-enoyl + H2O <=> Glycerophosphoethanolamine + hexadecenoate + H+ | cytosol | 3.1.1.5 | WP_060928795.1 | -
rxn08838_c0: Lysophospholipase L2 (2-acylglycerophosphoethanolamine, n-C12:0) | 2-Acyl-sn-glycero-3-phosphoethanolamine dodecanoyl + H2O <=> H+ + Glycerophosphoethanolamine + ddca | cytosol | 3.1.1.5 | WP_060928795.1 | -
rxn08809_c0: Lysophospholipase L1 (2-acylglycerophosphoethanolamine, n-C18:1) (periplasm) | L-2-Lysophosphatidylethanolamine + H2O <=> H+ + Glycerophosphoethanolamine + octadecenoate | cytosol | 3.1.1.5 | WP_060928795.1 | -
rxn08841_c0: Lysophospholipase L2 (2-acylglycerophosphoethanolamine, n-C16:0) | 2-Acyl-sn-glycero-3-phosphoethanolamine (n-C16:0) + H2O <=> Palmitate + H+ + Glycerophosphoethanolamine | cytosol | 3.1.1.5 | WP_060928795.1 | -
rxn08799_c0: Lysophospholipase L1 (2-acylglycerophosphotidate, n-C16:0) (periplasm) | 1-hexadecanoyl-sn-glycerol 3-phosphate + H2O <=> 2 H+ + Glycerol-3-phosphate + Palmitate | cytosol | 3.1.1.5 | WP_060928795.1 | -
rxn10262_c0: isopentadecanoyl-CDPdiacylglycerol:sn-glycerol-3-phosphate 3-phosphatidyltransferase | Glycerol-3-phosphate + CDP-1,2-diisopentadecanoylglycerol <=> Diisopentadecanoylphosphatidylglycerophosphate + CMP | cytosol | 2.7.8.5 | WP_060929894.1 | -
rxn08817_c0: Lysophospholipase L2 (2-acylglycerophosphotidate, n-C12:0) | 2-dodecanoyl-sn-glycerol 3-phosphate + H2O <=> ddca + 2 H+ + Glycerol-3-phosphate | cytosol | 3.1.1.5 | WP_060928795.1 | -
rxn08796_c0: Lysophospholipase L1 (2-acylglycerophosphotidate, n-C12:0) (periplasm) | 1-dodecanoyl-sn-glycerol 3-phosphate + H2O <=> H+ + Glycerol-3-phosphate + ddca | cytosol | 3.1.1.5 | WP_060928795.1 | -
rxn08823_c0: Lysophospholipase L2 (2-acylglycerophosphotidate, n-C18:1) | 2-octadec-11-enoyl-sn-glycerol 3-phosphate + H2O <=> octadecenoate + 2 H+ + Glycerol-3-phosphate | cytosol | 3.1.1.5 | WP_060928795.1 | -
rxn08802_c0: Lysophospholipase L1 (2-acylglycerophosphotidate, n-C18:1) (periplasm) | 1-octadec-11-enoyl-sn-glycerol 3-phosphate + H2O <=> 2 H+ + Glycerol-3-phosphate + octadecenoate | cytosol | 3.1.1.5 | WP_060928795.1 | -
rxn10263_c0: anteisopentadecanoyl-CDPdiacylglycerol:sn-glycerol-3-phosphate 3-phosphatidyltransferase | CDP-1,2-dianteisopentadecanoylglycerol + Glycerol-3-phosphate <=> Dianteisopentadecanoylphosphatidylglycerophosphate + CMP | cytosol | 2.7.8.5 | WP_060929894.1 | -
rxn09111_c0: Phosphatidylglycerol synthase (n-C16:0) | CDP-1,2-dihexadecanoylglycerol + Glycerol-3-phosphate <=> Phosphatidylglycerophosphate dihexadecanoyl + CMP | cytosol | 2.7.8.5 | WP_060929894.1 | -
rxn09114_c0: Phosphatidylglycerol synthase (n-C18:1) | CDP-1,2-dioctadec-11-enoylglycerol + Glycerol-3-phosphate <=> Phosphatidylglycerophosphate dioctadec-11-enoyl + CMP | cytosol | 2.7.8.5 | WP_060929894.1 | -
rxn08822_c0: Lysophospholipase L2 (2-acylglycerophosphotidate, n-C18:0) | 2-octadecanoyl-sn-glycerol 3-phosphate + H2O <=> ocdca + 2 H+ + Glycerol-3-phosphate | cytosol | 3.1.1.5 | WP_060928795.1 | -
rxn08801_c0: Lysophospholipase L1 (2-acylglycerophosphotidate, n-C18:0) (periplasm) | 1-octadecanoyl-sn-glycerol 3-phosphate + H2O <=> H+ + Glycerol-3-phosphate + ocdca | cytosol | 3.1.1.5 | WP_060928795.1 | -
rxn10264_c0: isohexadecanoyl-CDPdiacylglycerol:sn-glycerol-3-phosphate 3-phosphatidyltransferase | Glycerol-3-phosphate + CDP-1,2-diisohexadecanoylglycerol <=> Diisohexadecanoylphosphatidylglycerophosphate + CMP | cytosol | 2.7.8.5 | WP_060929894.1 | -
rxn08821_c0: Lysophospholipase L2 (2-acylglycerophosphotidate, n-C16:1) | 2-hexadec-9-enoyl-sn-glycerol 3-phosphate + H2O <=> 2 H+ + Glycerol-3-phosphate + hexadecenoate | cytosol | 3.1.1.5 | WP_060928795.1 | -
rxn08546_c0: glycerol-3-phosphate acyltransferase (C12:0) | Glycerol-3-phosphate + Dodecanoyl-ACP => ACP + 1-dodecanoyl-sn-glycerol 3-phosphate | cytosol | 2.3.1.15 | WP_004837688.1 | -
rxn05459_c0: stearyl-ACP:[acyl-carrier-protein] transferase | Octodecanoyl-ACP + CoA + H+ <=> strcoa + ACP | cytosol | 2.3.1.3 | WP_060929802.1 | -
rxn08017_c0: acyl-[acyl-carrier-protein] synthetase  (n-C16:1) | ATP + ACP + hexadecenoate => AMP + Hexadecenoyl-ACP + PPi + 2 H+ | cytosol | 6.2.1.20 | WP_004837688.1 | -
rxn08020_c0: laurate-[acyl-carrier-protein] ligase | ATP + ddca + ACP => PPi + AMP + H+ + Dodecanoyl-ACP | cytosol | 6.2.1.20 | WP_004837688.1 | -
rxn08015_c0: acyl-[acyl-carrier-protein] synthetase  (n-C14:1) | ATP + ACP + tetradecenoate => PPi + AMP + 2 H+ + Tetradecenoyl-ACP | cytosol | 6.2.1.20 | WP_004837688.1 | -
rxn08548_c0: glycerol-3-phosphate acyltransferase (C14:1) | Tetradecenoyl-ACP + 2 H+ + Glycerol-3-phosphate => ACP + 1-tetradec-7-enoyl-sn-glycerol 3-phosphate | cytosol | 2.3.1.15 | WP_004837688.1 | -
rxn08798_c0: Lysophospholipase L1 (2-acylglycerophosphotidate, n-C14:1) (periplasm) | 1-tetradec-7-enoyl-sn-glycerol 3-phosphate + H2O => tetradecenoate + 2 H+ + Glycerol-3-phosphate | cytosol | 3.1.1.5 | WP_060928795.1 | -
rxn09113_c0: Phosphatidylglycerol synthase (n-C18:0) | Glycerol-3-phosphate + CDP-1,2-dioctadecanoylglycerol <=> Phosphatidylglycerophosphate dioctadecanoyl + CMP | cytosol | 2.7.8.5 | WP_060929894.1 | -
rxn09106_c0: phosphatidylglycerol phosphate phosphatase (n-C18:0) | H2O + Phosphatidylglycerophosphate dioctadecanoyl => Phosphate + H+ + Phosphatidylglycerol dioctadecanoyl | cytosol | 3.1.3.27 | - | -
rxn10336_c0: stearoyl-cardiolipin synthase | 2 Phosphatidylglycerol dioctadecanoyl => Glycerol + Stearoylcardiolipin (B. subtilis) | cytosol | - | - | -
rxn08820_c0: Lysophospholipase L2 (2-acylglycerophosphotidate, n-C16:0) | 2-hexadecanoyl-sn-glycerol 3-phosphate + H2O <=> 2 H+ + Glycerol-3-phosphate + Palmitate | cytosol | 3.1.1.5 | WP_060928795.1 | -
rxn09110_c0: Phosphatidylglycerol synthase (n-C14:1) | Glycerol-3-phosphate + CDP-1,2-ditetradec-7-enoylglycerol <=> Phosphatidylglycerophosphate ditetradec-7-enoyl + CMP | cytosol | 2.7.8.5 | WP_060929894.1 | -
rxn08818_c0: Lysophospholipase L2 (2-acylglycerophosphotidate, n-C14:0) | 2-tetradecanoyl-sn-glycerol 3-phosphate + H2O <=> 2 H+ + Glycerol-3-phosphate + Myristic acid | cytosol | 3.1.1.5 | WP_060928795.1 | -
rxn08668_c0: Glycerophosphodiester phosphodiesterase (Glycerophosphoserine) | Glycerophosphoserine + H2O <=> L-Serine + H+ + Glycerol-3-phosphate | cytosol | 3.1.4.46 | WP_060929966.1 | -
rxn09210_c0: Phosphatidylserine syntase (n-C18:0) | L-Serine + CDP-1,2-dioctadecanoylglycerol => CMP + 2 H+ + phosphatidylserine dioctadecanoyl | cytosol | 2.7.8.8 | - | -
rxn09202_c0: Phosphatidylserine decarboxylase (n-C18:0) | phosphatidylserine dioctadecanoyl + 2 H+ => CO2 + phosphatidylethanolamine dioctadecanoyl | cytosol | 4.1.1.65 | - | -
rxn10260_c0: anteisoheptadecanoyl-CDPdiacylglycerol:sn-glycerol-3-phosphate 3-phosphatidyltransferase | Glycerol-3-phosphate + CDP-1,2-dianteisoheptadecanoylglycerol <=> Dianteisoheptadecanoylphosphatidylglycerophosphate + CMP | cytosol | 2.7.8.5 | WP_060929894.1 | -
rxn09109_c0: Phosphatidylglycerol synthase (n-C14:0) | CDP-1,2-ditetradecanoylglycerol + Glycerol-3-phosphate <=> Phosphatidylglycerophosphate ditetradecanoyl + CMP | cytosol | 2.7.8.5 | WP_060929894.1 | -
rxn10259_c0: isoheptadecanoyl-CDPdiacylglycerol:sn-glycerol-3-phosphate 3-phosphatidyltransferase | CDP-1,2-diisoheptadecanoylglycerol + Glycerol-3-phosphate <=> Diisoheptadecanoylphosphatidylglycerophosphate + CMP | cytosol | 2.7.8.5 | WP_060929894.1 | -
rxn08549_c0: glycerol-3-phosphate acyltransferase (C16:0) | Palmitoyl-ACP + 2 H+ + Glycerol-3-phosphate => ACP + 1-hexadecanoyl-sn-glycerol 3-phosphate | cytosol | 2.3.1.15 | WP_004837688.1 | -
rxn08800_c0: Lysophospholipase L1 (2-acylglycerophosphotidate, n-C16:1) (periplasm) | 1-hexadec-9-enoyl-sn-glycerol 3-phosphate + H2O <=> 2 H+ + Glycerol-3-phosphate + hexadecenoate | cytosol | 3.1.1.5 | WP_060928795.1 | -
rxn10261_c0: isotetradecanoyl-CDPdiacylglycerol:sn-glycerol-3-phosphate 3-phosphatidyltransferase | Glycerol-3-phosphate + CDP-1,2-diisotetradecanoylglycerol <=> Diisotetradecanoylphosphatidylglycerophosphate + CMP | cytosol | 2.7.8.5 | WP_060929894.1 | -
rxn08797_c0: Lysophospholipase L1 (2-acylglycerophosphotidate, n-C14:0) (periplasm) | H2O + 1-tetradecanoyl-sn-glycerol 3-phosphate <=> H+ + Glycerol-3-phosphate + Myristic acid | cytosol | 3.1.1.5 | WP_060928795.1 | -
rxn09108_c0: Phosphatidylglycerol synthase (n-C12:0) | Glycerol-3-phosphate + CDP-1,2-didodecanoylglycerol <=> Phosphatidylglycerophosphate didodecanoyl + CMP | cytosol | 2.7.8.5 | WP_060929894.1 | -
rxn09112_c0: Phosphatidylglycerol synthase (n-C16:1) | Glycerol-3-phosphate + CDP-1,2-dihexadec-9-enoylglycerol <=> Phosphatidylglycerophosphate dihexadec-9-enoyl + CMP | cytosol | 2.7.8.5 | WP_060929894.1 | -
rxn08839_c0: Lysophospholipase L2 (2-acylglycerophosphoethanolamine, n-C14:0) | 2-Acyl-sn-glycero-3-phosphoethanolamine tetradecanoyl + H2O <=> Myristic acid + H+ + Glycerophosphoethanolamine | cytosol | 3.1.1.5 | WP_060928795.1 | -
rxn08844_c0: Lysophospholipase L2 (2-acylglycerophosphoethanolamine, n-C18:1) | 2-Acyl-sn-glycero-3-phosphoethanolamine octadec-11-enoyl + H2O <=> H+ + Glycerophosphoethanolamine + octadecenoate | cytosol | 3.1.1.5 | WP_060928795.1 | -
rxn08843_c0: Lysophospholipase L2 (2-acylglycerophosphoethanolamine, n-C18:0) | 2-Acyl-sn-glycero-3-phosphoethanolamine (n-C18:0) + H2O <=> H+ + Glycerophosphoethanolamine + ocdca | cytosol | 3.1.1.5 | WP_060928795.1 | -
rxn08804_c0: Lysophospholipase L1 (2-acylglycerophosphoethanolamine, n-C14:0) (periplasm) | 1-Acyl-sn-glycero-3-phosphoethanolamine tetradecanoyl + H2O <=> H+ + Glycerophosphoethanolamine + Myristic acid | cytosol | 3.1.1.5 | WP_060928795.1 | -
rxn08803_c0: Lysophospholipase L1 (2-acylglycerophosphoethanolamine, n-C12:0) (periplasm) | 1-Acyl-sn-glycero-3-phosphoethanolamine dodecanoyl + H2O <=> H+ + Glycerophosphoethanolamine + ddca | cytosol | 3.1.1.5 | WP_060928795.1 | -
rxn08806_c0: Lysophospholipase L1 (2-acylglycerophosphoethanolamine, n-C16:0) (periplasm) | 1-Acyl-sn-glycero-3-phosphoethanolamine hexadecanoyl + H2O <=> H+ + Palmitate + Glycerophosphoethanolamine | cytosol | 3.1.1.5 | WP_060928795.1 | -
rxn08813_c0: Lysophospholipase L1 (2-acylglycerophosphoglycerol, n-C16:0) (periplasm) | 1-Acyl-sn-glycero-3-phosphoglycerol hexadecanoyl + H2O <=> H+ + Palmitate + Glycerophosphoglycerol | cytosol | 3.1.1.5 | WP_060928795.1 | -
rxn08848_c0: Lysophospholipase L2 (2-acylglycerophosphoglycerol, n-C16:0) | 2-Acyl-sn-glycero-3-phosphoglycerol hexadecanoyl + H2O <=> H+ + Palmitate + Glycerophosphoglycerol | cytosol | 3.1.1.5 | WP_060928795.1 | -
rxn08669_c0: Glycerophosphodiester phosphodiesterase (Glycerophosphoglycerol) | Glycerophosphoglycerol + H2O => Glycerol + H+ + Glycerol-3-phosphate | cytosol | 3.1.4.46 | WP_060929966.1 | -
rxn08814_c0: Lysophospholipase L1 (2-acylglycerophosphoglycerol, n-C16:1) (periplasm) | 1-Acyl-sn-glycero-3-phosphoglycerol hexadec-9-enoyl + H2O <=> H+ + Glycerophosphoglycerol + hexadecenoate | cytosol | 3.1.1.5 | WP_060928795.1 | -
rxn08845_c0: Lysophospholipase L2 (2-acylglycerophosphoglycerol, n-C12:0) | 2-Acyl-sn-glycero-3-phosphoglycerol dodecanoyl + H2O <=> H+ + ddca + Glycerophosphoglycerol | cytosol | 3.1.1.5 | WP_060928795.1 | -
rxn08810_c0: Lysophospholipase L1 (2-acylglycerophosphoglycerol, n-C12:0) (periplasm) | 1-Acyl-sn-glycero-3-phosphoglycerol dodecanoyl + H2O <=> H+ + ddca + Glycerophosphoglycerol | cytosol | 3.1.1.5 | WP_060928795.1 | -
rxn08815_c0: Lysophospholipase L1 (2-acylglycerophosphoglycerol, n-C18:0) (periplasm) | 1-Acyl-sn-glycero-3-phosphoglycerol octadecanoyl + H2O <=> H+ + ocdca + Glycerophosphoglycerol | cytosol | 3.1.1.5 | WP_060928795.1 | -
rxn08850_c0: Lysophospholipase L2 (2-acylglycerophosphoglycerol, n-C18:0) | 2-Acyl-sn-glycero-3-phosphoglycerol octadecanoyl + H2O <=> H+ + ocdca + Glycerophosphoglycerol | cytosol | 3.1.1.5 | WP_060928795.1 | -
rxn08812_c0: Lysophospholipase L1 (2-acylglycerophosphoglycerol, n-C14:1) (periplasm) | 1-Acyl-sn-glycero-3-phosphoglycerol tetradec-7-enoyl + H2O <=> H+ + Glycerophosphoglycerol + tetradecenoate | cytosol | 3.1.1.5 | WP_060928795.1 | -
rxn08846_c0: Lysophospholipase L2 (2-acylglycerophosphoglycerol, n-C14:0) | 2-Acyl-sn-glycero-3-phosphoglycerol tetradecanoyl + H2O <=> H+ + Glycerophosphoglycerol + Myristic acid | cytosol | 3.1.1.5 | WP_060928795.1 | -
rxn08851_c0: Lysophospholipase L2 (2-acylglycerophosphoglycerol, n-C18:1) | 2-Acyl-sn-glycero-3-phosphoglycerol octadec-11-enoyl + H2O <=> H+ + Glycerophosphoglycerol + octadecenoate | cytosol | 3.1.1.5 | WP_060928795.1 | -
rxn08811_c0: Lysophospholipase L1 (2-acylglycerophosphoglycerol, n-C14:0) (periplasm) | 1-Acyl-sn-glycero-3-phosphoglycerol tetradecanoyl + H2O <=> H+ + Glycerophosphoglycerol + Myristic acid | cytosol | 3.1.1.5 | WP_060928795.1 | -
rxn08816_c0: Lysophospholipase L1 (2-acylglycerophosphoglycerol, n-C18:1) (periplasm) | 1-Acyl-sn-glycero-3-phosphoglycerol octadec-11-enoyl + H2O <=> H+ + Glycerophosphoglycerol + octadecenoate | cytosol | 3.1.1.5 | WP_060928795.1 | -
rxn08849_c0: Lysophospholipase L2 (2-acylglycerophosphoglycerol, n-C16:1) | 2-Acyl-sn-glycero-3-phosphoglycerol hexadec-9-enoyl + H2O <=> H+ + Glycerophosphoglycerol + hexadecenoate | cytosol | 3.1.1.5 | WP_060928795.1 | -
rxn08842_c0: Lysophospholipase L2 (2-acylglycerophosphoethanolamine, n-C16:1) | 2-Acyl-sn-glycero-3-phosphoethanolamine hexadec-9-enoyl + H2O <=> H+ + Glycerophosphoethanolamine + hexadecenoate | cytosol | 3.1.1.5 | WP_060928795.1 | -